CP022560 (sDiegoMart/coralme), a genome-scale metabolic model of an organism or community that the file does not name: subsystems with one or two reactions
The model file names no subsystems; reactions are grouped by the subsystem or pathway that their identifiers have in BiGG, VMH, KEGG or MetaCyc, so a group may be only a fragment of its pathway.

Glycolysis
- ATP + 2 H+ + 2-Dehydro-D-gluconate => ADP + 6-Phospho-2-dehydro-D-gluconate in the cytosol. Dehydrogluconokinase (EC 2.7.1.13, 2.7.1.45), encoded by G_PA14_35340.
- NADPH + 6-Phospho-2-dehydro-D-gluconate <=> 2 H+ + NADP+ + 6-Phospho-D-gluconate in the cytosol. Phosphogluconate 2 dehydrogenase (EC 1.1.1.43), encoded by G_PA14_35320.

IMP Biosynthesis
- CO2 + 5-amino-1-(5-phospho-D-ribosyl)imidazole <=> H+ + 5-amino-1-(5-phospho-D-ribosyl)imidazole-4-carboxylate in the cytosol. Phosphoribosylaminoimidazole carboxylase (EC 4.1.1.21, 5.4.99.18, 6.3.4.18), encoded by G_PA14_71600 and G_PA14_71620.

Methylglyoxal Metabolism
- H+ + NADPH + Methylglyoxal => NADP+ + Acetol in the cytosol. Aldose reductase (methylglyoxal) (EC 1.1.1.-, 1.1.1.346), encoded by G_PA14_09980 or G_PA14_53850.
- H2O + (R)-S-Lactoylglutathione => H+ + D-Lactate + Reduced glutathione in the cytosol. Hydroxyacylglutathione hydrolase (EC 3.1.2.6), encoded by G_PA14_41080.

beta-Alanine metabolism
- Pyruvate + Beta-Alanine <=> Malonate semialdehyde + L-Alanine in the cytosol. B alanine pyruvate aminotransferase (EC 2.6.1.18), encoded by G_PA14_01620.

Sulfur metabolism
- Adenosine 5'-phosphosulfate + Reduced thioredoxin => 2 H+ + AMP + Sulfite + Oxidized thioredoxin in the cytosol. Adenosine 5'-phosphosulfate reductase; (EC 1.8.4.10, 1.8.4.8), encoded by G_PA14_41840 and G_PA14_69200.
- O2 + Reduced FMN + Taurine => H2O + H+ + Sulfite + FMN + Aminoacetaldehyde in the cytosol. FMNH2 dependent monooxygenase (EC 1.14.14.5), encoded by G_PA14_19560.

Glycine, serine and threonine metabolism
- H2O + NAD+ + Betaine aldehyde => 2 H+ + NADH + Glycine betaine in the cytosol. Betaine-aldehyde dehydrogenase (EC 1.2.1.8), encoded by G_PA14_70950.
- H+ + 2-Oxoglutarate + L-2,4-Diaminobutanoate <=> L-Glutamate + L-Aspartate 4-semialdehyde in the cytosol. DABAAT (EC 2.6.1.76), encoded by G_PA14_33500.

Nucleotide Metabolism
- ATP + Ammonium + UTP => ADP + Phosphate + 2 H+ + CTP in the cytosol. CTP synthase  NH3 (EC 6.3.4.2), encoded by G_PA14_17290.

Pyrimidine metabolism
- H2O + H+ + CTP => Ammonium + UTP in the cytosol. DCTP deaminase (EC 3.5.4.13), encoded by G_PA14_19090.

Folate biosynthesis
- Dihydroneopterin => Glycolaldehyde + 2 Amino 4 hydroxy 6 hydroxymethyl 7 8 dihydropteridine in the cytosol. Dihydroneopterin aldolase (EC 4.1.2.25), encoded by G_PA14_07590.
- ATP + L-Glutamate + 5,6,7,8-Tetrahydrofolate <=> ADP + Phosphate + H+ + THF-L-glutamate in the cytosol. Tetrahydrofolate:L-glutamate gamma-ligase (ADP-forming) (EC 6.3.2.12, 6.3.2.17), encoded by G_PA14_23880.

Riboflavin metabolism
- 3 H2O + GTP => 2 H+ + Diphosphate + Formate + 2 5 Diamino 6 hydroxy 4 5 phosphoribosylamino pyrimidine in the cytosol. GTP cyclohydrolase II (EC 3.5.4.25), encoded by G_PA14_11510.
- H2O + H+ + 2 5 Diamino 6 hydroxy 4 5 phosphoribosylamino pyrimidine => Ammonium + 5-Amino-6-(5'-phosphoribosylamino)uracil in the cytosol. Diaminohydroxyphosphoribosylaminopyrimidine deaminase (EC 1.1.1.193, 3.5.4.26), encoded by G_PA14_11400.

Fatty Acid Degradation
- ATP + CoA + Tetradecanoate (n-C14:0) => AMP + Diphosphate + Tetradecanoyl-CoA (n-C14:0CoA) in the cytosol. Fatty acid  CoA ligase  tetradecanoate (EC 6.2.1.-, 6.2.1.3), encoded by G_PA14_21370 or G_PA14_21340 or G_PA14_31470 or G_PA14_13110.

Glycerolipid metabolism
- H2O + NAD+ + D-Glyceraldehyde => 2 H+ + NADH + (R)-Glycerate in the cytosol. D-Glyceraldehyde dehydrogenase (EC 1.2.1.3, 1.2.1.-), encoded by G_PA14_11810 or G_PA14_64740.

Purine metabolism
- H2O + Guanosine => D-Ribose + Guanine in the cytosol. Ribosylpyrimidine nucleosidase (EC 3.2.2.1, 3.2.2.8), encoded by G_PA14_01760.

Glutathione metabolism
- Hydrogen peroxide + 2 Reduced glutathione => 2 H2O + Oxidized glutathione in the cytosol. Glutathione peridoxase (EC 1.11.1.9), encoded by G_PA14_27520 or G_PA14_47550 or G_PA14_53420.

Butanoate metabolism
- H2O + CO2 <=> H+ + Bicarbonate in the cytosol. HCO3 equilibration reaction (EC 4.2.1.1), encoded by G_PA14_01240 or G_PA14_37950.

Terpenoid backbone biosynthesis
- Hydroxymethylglutaryl CoA => Acetyl-CoA + Acetoacetate in the cytosol. Hydroxymethylglutaryl-CoA lyase (EC 4.1.3.4), encoded by G_PA14_38490.

Fatty acid synthesis
- 23 H+ + 16 NADPH + 8 Malonyl-CoA + Acetyl-CoA => 7 H2O + 9 CoA + 16 NADP+ + Octadecanoate (n-C18:0) + 8 CO2 in the cytosol. B-ketoacyl synthetase (octadecanoate) (EC 2.3.1.41, 1.1.1.100, 1.3.1.10, 1.3.1.9, 2.3.1.179, 2.3.1.180, 2.3.1.39, 4.2.1.59), encoded by G_PA14_25650 and G_PA14_25690 and G_PA14_25660 and G_PA14_17190.

Fructose and mannose metabolism
- H+ + GTP + D-Mannose 1-phosphate => Diphosphate + GDP-D-mannose in the cytosol. Mannose 1 phosphate guanylyltransferase (EC 2.7.7.13, 5.3.1.8), encoded by G_PA14_18380.

NAD Metabolism
- ATP + H2O + L-Glutamine + Deamino-NAD+ => L-Glutamate + H+ + NAD+ + AMP + Diphosphate in the cytosol. Nicotinate-mononucleotide adenylyltransferase (EC 6.3.5.1, 6.3.1.5), encoded by G_PA14_64980.
- H2O + NMN => Phosphate + N Ribosylnicotinamide in the cytosol. Nicotinamide ribonucleotide phosphohydrolase (EC 3.1.3.-, 3.1.3.5), encoded by G_PA14_17450 or G_PA14_68390.

Biomass and maintenance functions
- ATP + H2O => ADP + Phosphate + H+ in the cytosol. Nucleoside-triphosphatase (ATP) (EC 3.6.1.15, 3.6.1.3, 3.6.1.5, 3.6.1.8, 3.6.3.1, 3.6.3.10, 3.6.3.11, 3.6.3.12, 3.6.3.14, 3.6.3.15, 3.6.3.16, 3.6.3.17, 3.6.3.18, 3.6.3.19, 3.6.3.2, 3.6.3.20, 3.6.3.21, 3.6.3.22, 3.6.3.23, 3.6.3.24, 3.6.3.25, 3.6.3.26, 3.6.3.27, 3.6.3.28, 3.6.3.29, 3.6.3.3, 3.6.3.30, 3.6.3.31, 3.6.3.32, 3.6.3.33, 3.6.3.34, 3.6.3.35, 3.6.3.36, 3.6.3.37, 3.6.3.38, 3.6.3.39, 3.6.3.4, 3.6.3.40, 3.6.3.41, 3.6.3.42, 3.6.3.43, 3.6.3.44, 3.6.3.46, 3.6.3.47, 3.6.3.48, 3.6.3.49, 3.6.3.5, 3.6.3.50, 3.6.3.51, 3.6.3.52, 3.6.3.53, 3.6.3.54, 3.6.3.6, 3.6.3.7, 3.6.3.8, 3.6.3.9, 3.6.4.1, 3.6.4.10, 3.6.4.11, 3.6.4.12, 3.6.4.13, 3.6.4.2, 3.6.4.3, 3.6.4.4, 3.6.4.5, 3.6.4.6, 3.6.4.7, 3.6.4.8, 3.6.4.9, 3.6.1.-), encoded by G_PA14_65420.
- ATP + H2O => ADP + Phosphate + H+ in the cytosol. ATP maintenance requirement (EC 3.6.4.13, 3.6.3.44, 3.6.4.12, 3.6.3.43, 3.6.4.11, 3.6.3.42, 3.6.4.10, 3.6.3.49, 3.6.3.48, 3.6.3.47, 3.6.3.46, 3.6.3.52, 3.6.3.51, 3.6.3.50, 3.6.3.12, 3.6.4.1, 3.6.3.11, 3.6.4.2, 3.6.3.10, 3.6.3.54, 3.6.4.3, 3.6.3.53, 3.6.4.4, 3.6.3.16, 3.6.4.5, 3.6.3.15, 3.6.4.6, 3.6.3.14, 3.6.4.7, 3.6.4.8, 3.6.4.9, 3.6.3.19, 3.6.3.18, 3.6.3.17, 3.6.3.23, 3.6.3.22, 3.6.3.21, 3.6.3.20, 3.6.3.27, 3.6.3.26, 3.6.3.25, 3.6.3.24, 3.6.3.29, 3.6.3.28, 3.6.3.30, 3.6.3.2, 3.6.3.34, 3.6.1.5, 3.6.3.3, 3.6.3.33, 3.6.3.32, 3.6.3.4, 3.6.3.31, 3.6.3.5, 3.6.1.8, 3.6.3.38, 3.6.3.6, 3.6.3.37, 3.6.3.7, 3.6.3.36, 3.6.3.8, 3.6.3.35, 3.6.3.9, 3.6.1.15, 3.6.3.39, 3.6.3.41, 3.6.3.40, 3.6.1.3, 3.6.3.1), no gene assigned.

Nitrite metabolism
- Reduced thioredoxin + Nitrate => H2O + Oxidized thioredoxin + Nitrite in the cytosol. NTRARz (EC 1.11.1.15), encoded by G_PA14_18690.

Amino Acid Metabolism
- L-Glutamate + N2-Acetyl-L-ornithine <=> N-Acetyl-L-glutamate + Ornithine in the cytosol. Ornithine transacetylase (EC 2.3.1.35, 2.3.1.1), encoded by G_PA14_57210.

Gluconeogenesis
- CoA + S-Acetyldihydrolipoamide <=> Acetyl-CoA + Dihydrolipoamide in the cytosol. Pyruvate dehydrogenase (dihydrolipoamide) reversible (EC 2.3.1.12, 2.3.1.168), encoded by G_PA14_66310.

Respiration
- ATP + Diphosphate => ADP + Inorganic triphosphate in the cytosol. PPK2r (EC 2.7.4.1), encoded by G_PA14_19410 or G_PA14_69230.
- ATP + Phosphate => ADP + Diphosphate in the cytosol. PPKr (EC 2.7.4.1), encoded by G_PA14_69230.

Vitamin B6 metabolism
- O2 + Pyridoxine => Hydrogen peroxide + Pyridoxal in the cytosol. Pyridoxine oxidase (EC 1.1.3.12, 1.4.3.5), encoded by G_PA14_50800.

Pyridoxine Metabolism
- 2 Hydrogen peroxide + Pyridoxamine => 2 H2O + Ammonium + 0.5 O2 + Pyridoxal in the cytosol. Pyridoxal oxidase (EC 1.4.3.5), encoded by G_PA14_50800.

Nucleotides
- ATP + H+ + Sulfate => Diphosphate + Adenosine 5'-phosphosulfate in the cytosol. Sulfate adenylyltransferase (EC 2.7.7.4, 2.7.1.25), encoded by G_PA14_57710 and G_PA14_57720.

Glycine, serine, alanine, and threonine metabolism
- L-Threonine => Acetaldehyde + Glycine in the cytosol. THRAi (EC 4.1.2.5), encoded by G_PA14_71440.

Transport, ABC system
- ATP [cytosol] + H2O [cytosol] + Urea [periplasm] => ADP [cytosol] + Phosphate [cytosol] + H+ [cytosol] + Urea [cytosol]. Urea transport via ABC system (periplasm), encoded by G_PA14_64270 and G_PA14_64280 and G_PA14_64290 and G_PA14_64300 and G_PA14_64310.

Benzoate degradation
- CoA + 3-Oxoadipyl-CoA => Succinyl-CoA + Acetyl-CoA in the cytosol. 3-oxoadipyl-CoA thiolase (EC 2.3.1.16, 2.3.1.174), encoded by G_PA14_02790.

superoxide radicals degradation
- 2 H+ + 2 Superoxide anion => O2 + Hydrogen peroxide in the periplasm. Superoxide dismutase (EC 1.15.1.1), encoded by G_PA14_56780 or G_PA14_58000.

Cofactor biosynthesis: Vitamin B12
- H+ + Precorrin 8 => Hydrogenobyrinate in the cytosol. Precorrin-8X methylmutase (EC 5.4.99.61, 5.4.99.60), encoded by G_PA14_26500.
- H2O + S-Adenosyl-L-methionine + Precorrin 5 => H+ + S-Adenosyl-L-homocysteine + Acetate + Precorrin 6A in the cytosol. Precorrin 5 <=> Precorrin 6X (EC 2.1.1.152), no gene assigned.

Sulfite metabolism
- Thiosulfate + HCN => H+ + Sulfite + Thiocyanate in the cytosol. Cyanide sulfurtransferase (EC 2.8.1.1, 2.8.1.2), encoded by G_PA14_07690 or G_PA14_65500 or G_PA14_47500.

Alginate biosynthesis
- H2O + 2 NAD+ + GDP-D-mannose => 3 H+ + 2 NADH + GDP D mannuronate in the cytosol. GDP mannose 6 dehydrogenase (EC 1.1.1.132), encoded by G_PA14_18580.

ROS Detoxification
- 2 Hydrogen peroxide => 2 H2O + O2 in the cytosol. Catalase (EC 1.11.1.21, 1.11.1.6), encoded by G_PA14_09150 or G_PA14_36810.

Inositol Metabolism
- NAD+ + CoA + Malonate semialdehyde => NADH + CO2 + Acetyl-CoA in the cytosol. Methylmalonate-semialdehyde dehydrogenase (malonic semialdehyde) (EC 1.2.1.-, 1.2.1.18, 1.2.1.27), encoded by G_PA14_01600.

Vitamin B12 and protoheme metabolism
- GTP + Adenosyl-cobinamide phosphate => H+ + Diphosphate + Adenosine-GDP-cobinamide in the cytosol. ACBIPGT_2 (EC 2.7.1.156, 2.7.7.62), encoded by G_PA14_47680.

ubiquinol-9 biosynthesis (prokaryotic)
- H+ + Nonaprenyl-4-hydroxybenzoate <=> CO2 + 2-nonaprenylphenol in the cytosol. Phenylacrylic acid decarboxylase (EC 4.1.1.98), encoded by G_PA14_69150 and G_PA14_11860.

Synthesis and degradation of ketone bodies
- NAD+ + (R)-3-Hydroxybutanoate <=> H+ + NADH + Acetoacetate in the cytosol. (R)-3-Hydroxybutanoate:NAD+ oxidoreductase (EC 1.1.1.30), encoded by G_PA14_38590.

Alternate Carbon, Butanediol Metabolism
- NAD+ + CoA + R Acetoin => H+ + NADH + Acetyl-CoA + Acetaldehyde in the cytosol. Acetoin dehydrogenase (EC 1.2.4.1, 2.3.1.12), encoded by G_PA14_10260 and G_PA14_10250 and G_PA14_10240 and G_PA14_10270.

Glyoxylate and dicarboxylate metabolism
- O2 + Glycolate => Hydrogen peroxide + Glyoxylate in the cytosol. Glycolate oxidase (EC 1.1.3.15), encoded by G_PA14_70690 and G_PA14_70680 and G_PA14_70670.

Cysteine and methionine metabolism
- H2O + N-Formyl-L-methionine <=> Formate + L-Methionine in the cytosol. N-Formyl-L-methionine amidohydrolase (EC 3.5.1.88), encoded by G_PA14_49870.

Selenocompound metabolism
- ATP + H2O + Selenide <=> Phosphate + AMP + Selenophosphate in the cytosol. ATP:selenide, water phosphotransferase (EC 2.7.9.3), encoded by G_PA14_43280.

aminophosphonate metabolism
- Pyruvate + 2-Aminoethylphosphonate => L-Alanine + Phosphonoacetaldehyde in the cytosol. 2 aminoethylphosphonate pyruvate transaminase (EC 2.6.1.37), encoded by G_PA14_47300.
- H2O + Phosphonoacetaldehyde => Phosphate + Acetaldehyde in the cytosol. Phosphonoacetaldehyde hydrolase (EC 3.11.1.1), encoded by G_PA14_47280.

Energy Production and Conversion
- 4 H+ + Pyruvate + Thiamine diphosphate => CO2 + Hydroxy ethyl Thiamin diphosphate in the cytosol. Acetolactate synthase (EC 2.2.1.6, 1.2.4.1), encoded by G_PA14_66290.

Transport, periplasmatic
- Thiamin monophosphate [extracellular space] <=> Thiamin monophosphate [cytosol]. THMMPtex, no gene assigned.

Nicotinate and nicotinamide metabolism
- ATP + H+ + NMN <=> NAD+ + Diphosphate in the cytosol. NMNATr (EC 2.7.7.18), encoded by G_PA14_12020.

Cell Envelope Biosynthesis, O antigen Biosynthesis
- UDP-N-acetyl-D-glucosamine => H2O + UDP 2 acetamido 2 6 dideoxy D xylo 4 hexulose in the cytosol. UDP D GlcNAc 4 6 dehydratase, encoded by G_PA14_23470.

Biotin metabolism
- ATP + H+ + Biotin => Diphosphate + Biotinyl 5 AMP in the cytosol. Biotin acetyl CoA carboxylase ligase (EC 6.2.1.11, 6.3.4.10, 6.3.4.11, 6.3.4.15, 6.3.4.9), encoded by G_PA14_08620.

Cell Envelope Biosynthesis, Lipid A Biosynthesis
- (R)-3-Hydroxydecanoyl-[acyl-carrier protein] + UDP-N-acetyl-D-glucosamine <=> Acyl carrier protein + PA_u3aga in the cytosol. UDP N acetylglucosamine acyltransferase  hydroxydecanoyl (EC 2.3.1.129), encoded by G_PA14_25670 and G_PA14_17210.

Heavy Metal Tolerance
- H+ [periplasm] + Arsenite [cytosol] => H+ [cytosol] + Arsenite [periplasm]. Arsenite transporter via proton antiport  periplasm, encoded by G_PA14_35110.

Aromatic Compounds Degradation, Homogentisate pathway
- O2 + L-Phenylalanine + Tetrahydromonapterin => H2O + L-Tyrosine + Dihydromonapterin in the cytosol. L Phenylalanine tetrahydrobiopterinoxygen oxidoreductase  Tetrahydromonapterin (EC 1.14.16.1, 4.2.1.96), encoded by G_PA14_52990 and G_PA14_53000.

Aromatic Acid Breakdown
- H2O + NAD+ + 4-Hydroxyphenylacetaldehyde => 2 H+ + NADH + 4-Hydroxyphenylacetate in the cytosol. Aldehyde dehydrogenase  4 hydroxyphenylacetaldehyde  NAD (EC 1.2.1.53), no gene assigned.

Starch and sucrose metabolism
- H2O + CELB => 2 D-Glucose in the cytosol. 1,4-beta-D-Glucan glucohydrolase (EC 3.2.1.21), encoded by G_PA14_42230.

Redox Metabolism
- H2O + NAD+ + Formaldehyde => 2 H+ + NADH + Formate in the cytosol. Aldehyde dehydrogenase  formaldehyde  NAD (EC 1.2.1.46), encoded by G_PA14_71560.

Amino sugar and nucleotide sugar metabolism
- UDP-N-acetyl-D-glucosamine <=> UDP-N-acetyl-D-galactosamine in the cytosol. UDP-N-acetyl-D-glucosamine 4-epimerase (EC 5.1.3.2, 5.1.3.7), encoded by G_PA14_23470.

Vitamins & Cofactor Biosynthesis
- H2O + Acyl carrier protein => H+ + Pantetheine 4'-phosphate + Apoprotein in the cytosol. [acyl-carrier-protein] phosphodiesterase (EC 3.1.4.14), encoded by G_PA14_56600.

Aromatic Compounds Degradation, Toluene Pathway
- O2 + H+ + NADH + Toluene => H2O + NAD+ + Benzyl alcohol in the cytosol. Toluene monooxygenase  pWW0 (EC 1.14.13, 1.14.13.), encoded by pWW0_130 and pWW0_129.